Lysine metabolism in an organism or community that the file does not name
Subsystem of tarmodel3 (hongzhonglu/AlphaGEM), a genome-scale metabolic model of an organism or community that the file does not name. It holds 10 reactions and 15 genes.

1. 2-aminoadipate transaminase, EC 2.6.1.39, 2.6.1.57, 2.6.1.7
   2-oxoadipic acid + L-glutamate <=> 2-oxoglutarate + L-2-aminoadipate  (cytosol)
   Genes: A0A1D8PPA8 or A0A1D8PG20 or A0A1D8PGR0 or A0A1D8PRL8 or A0A1D8PTM0 or A0A1D8PCX5 or A0A1D8PGM8
   Evidence: PMID 10714900, 19342587

2. L-aminoadipate-semialdehyde dehydrogenase (NADPH), EC 1.2.1.31, 1.2.1.95, 2.7.8.7
   ATP + H+ + L-2-aminoadipate + NADPH => AMP + diphosphate + L-allysine + NADP(+)  (cytosol)
   Genes: A0A1D8PCV7 and Q59N08
   Evidence: PMID 3928261

3. saccharopine dehydrogenase (NADP, L-glutamate forming), EC 1.5.1.10
   H+ + L-allysine + L-glutamate + NADPH => H2O + L-saccharopine + NADP(+)  (cytosol)
   Genes: A0A1D8PKJ4
   Evidence: PMID 3123231

4. saccharopine dehydrogenase (NAD, L-lysine forming), EC 1.5.1.7
   H2O + L-saccharopine + NAD => 2-oxoglutarate + H+ + L-lysine + NADH  (cytosol)
   Genes: P43065
   Evidence: PMID 3928261

5. 2-methylcitrate dehydratase, EC 4.2.1.36
   homocitrate <=> but-1-ene-1,2,4-tricarboxylic acid + H2O  (mitochondrion)
   Genes: Q5A644
   Evidence: PMID 5908136
   Note: MetaNetX ID curated (PR #220)

6. homoacontinate hydratase, EC 4.2.1.36
   but-1-ene-1,2,4-tricarboxylic acid + H2O <=> homoisocitrate  (mitochondrion)
   Genes: A0A1D8PT27 or Q5A644
   Evidence: PMID 2507177

7. homoisocitrate dehydrogenase, EC 1.1.1.87
   homoisocitrate + NAD => 2-oxoadipic acid + CO2 + NADH  (mitochondrion)
   Genes: Q5A9D9
   Evidence: PMID 10714900
   Note: model.S(606,430) curated (PR #222)

8. Cytochrome c lysine N-methyltransferase 1 (EC 2.1.1.59)
   S-adenosyl-L-methionine + [cytochrome c]-L-lysine <=> H+ + S-adenosyl-L-homocysteine + [cytochrome c]-N6-methyl-L-lysine  (cytosol)
   Genes: A0A1D8PU71
   Note: added after new annotation (PR #142)

9. S-Adenosyl-L-methionine:histone-L-lysine N6-methyltransferase, EC 2.1.1.43
   S-adenosyl-L-methionine + L-lysine-[histone] <=> H+ + S-adenosyl-L-homocysteine + N6-methyl-L-lysine-[histone]  (nucleus)
   Genes: unknown gene
   Note: added after new annotation (PR #142)

10. citrate hydroxymutase, EC 4.2.1.-
   citrate <=> isocitrate  (mitochondrion)
   Genes: A0A1D8PT27
   Note: added after new annotation (PR #142)

Genes: A0A1D8PPA8, A0A1D8PG20, A0A1D8PGR0, A0A1D8PRL8, A0A1D8PTM0, A0A1D8PCX5, A0A1D8PGM8, Q5A644, A0A1D8PT27, Q5A9D9, A0A1D8PCV7, Q59N08, P43065, A0A1D8PKJ4, A0A1D8PU71